Autophagy - yeast in Yarrowia lipolytica
Subsystem of v4.1.2 (Halion1/dFBA-Y.lipo), a genome-scale metabolic model of Yarrowia lipolytica. It holds 15 reactions and 6 genes.

reaction | equation | compartment | EC | gene rule | PMID
y000074: 4PP-IP5 pyrophosphorylation to 4,5-PP2-IP4 | 4-diphospho-1D-myo-inositol pentakisphosphate + ATP + 2 H+ => 4,5-bis(diphospho)-1D-myo-inositol tetrakisphosphate + ADP + H2O | cytoplasm | 2.7.4.21 | YALI0F14025g | 17412958
y000083: 5-diphosphoinositol-1,2,3,4,6-pentakisphosphate synthase | ATP + H+ + myo-inositol hexakisphosphate => 5-diphospho-1D-myo-inositol pentakisphosphate + ADP | cytoplasm | 2.7.4.21 | YALI0F14025g | 11956213
y000093: 6PP-IP5 pyrophosphorylation to 5,6-PP2-IP4 | 6-diphospho-1D-myo-inositol pentakisphosphate + ATP + 2 H+ => 5,6-bis(diphospho)-1D-myo-inositol tetrakisphosphate + ADP + H2O | cytoplasm | 2.7.4.21 | YALI0F14025g | 17412958
y000358: diphosphoinositol-1,3,4,6-tetrakisphosphate synthase | ATP + 5 H+ + myo-inositol 1,3,4,5,6-pentakisphosphate + 2 phosphate => 5,6-bis(diphospho)-1D-myo-inositol tetrakisphosphate + ADP + 2 H2O | cytoplasm | 2.7.4.21 | YALI0F14025g | 11956213
y000574: inositol-1,4,5-triphosphate 6-kinase, nucleus | 1D-myo-inositol 1,4,5-trisphosphate + ATP + H+ => 1D-myo-inositol 1,4,5,6-tetrakisphosphate + ADP | nucleus | 2.7.1.151 | YALI0B11286g | 11956213
y000573: inositol-1,4,5,6- tetrakisphosphate 3-kinase, nucleus | 1D-myo-inositol 1,4,5,6-tetrakisphosphate + ATP + H+ => ADP + myo-inositol 1,3,4,5,6-pentakisphosphate | nucleus | 2.7.1.151 | YALI0B11286g | 11956213
y000575: inositol-1,4,5-trisphosphate 3-kinase, nucleus | 1D-myo-inositol 1,4,5-trisphosphate + ATP + H+ => 1D-myo-inositol 1,3,4,5-tetrakisphosphate + ADP | nucleus | 2.7.1.151 | YALI0B11286g | 11956213
y000572: inositol-1,3,4,5-triphosphate 6-kinase, nucleus | 1D-myo-inositol 1,3,4,5-tetrakisphosphate + ATP + H+ => ADP + myo-inositol 1,3,4,5,6-pentakisphosphate | nucleus | 2.7.1.151 | YALI0B11286g | 11956213
y000993: serine palmitotransferase | L-serine + palmitoyl-CoA => 3-ketosphinganine + CO2 + CoA | endoplasmic reticulum | 2.3.1.50 | YALI0F15345g and YALI0C03179g | 10713067, 18296751, 2066332, 8058731
y001188: L-aspartate transport | H+ [vacuole] + L-asparagine [vacuole] => H+ [cytoplasm] + L-asparagine [cytoplasm] | several | - | YALI0E10637g | 11274162
y001198: L-glutamine transport | H+ [vacuole] + L-glutamine [vacuole] => H+ [cytoplasm] + L-glutamine [cytoplasm] | several | - | YALI0E10637g | 11274162
y001204: L-isoleucine transport | H+ [vacuole] + L-isoleucine [vacuole] => H+ [cytoplasm] + L-isoleucine [cytoplasm] | several | - | YALI0E10637g | 11274162
y001210: L-leucine transport, vacuoluar | H+ [vacuole] + L-leucine [vacuole] => H+ [cytoplasm] + L-leucine [cytoplasm] | several | - | YALI0E10637g | 11274162
y001222: L-tyrosine transport | H+ [vacuole] + L-tyrosine [vacuole] => H+ [cytoplasm] + L-tyrosine [cytoplasm] | several | - | YALI0E10637g | 11274162
y103120: PI 3-P phosphatase | H2O + 1-phosphatidyl-1D-myo-inositol 3-phosphate => phosphate + 1-phosphatidyl-1D-myo-inositol | cytoplasm | 3.1.3.-, 3.1.3.36, 3.1.3.64 | YALI0D06413g | 22345606

Genes: YALI0F14025g, YALI0B11286g, YALI0F15345g, YALI0C03179g, YALI0E10637g, YALI0D06413g